Fatty acid elongation in Thermoplasma acidophilum (strain ATCC 25905 / DSM 1728 / JCM 9062 / NBRC 15155 / AMRC-C165)
Subsystem of Path2Models BMID000000140373, a genome-scale metabolic model of Thermoplasma acidophilum (strain ATCC 25905 / DSM 1728 / JCM 9062 / NBRC 15155 / AMRC-C165). It holds 7 reactions and 7 genes.
The model assigns no subsystems; reactions are grouped by the KEGG pathway of their KEGG reaction, so a group may be only a fragment of its pathway. Arrows are two-way because the pipeline did not curate directions.

1. butanoyl-CoA:acetyl-CoA C-butanoyltransferase, EC 2.3.1.155, 2.3.1.16, 2.3.1.9
   CoA + 3-oxohexanoyl-CoA <-> acetyl-CoA(4-) + butanoyl-CoA  (intracellular)
   Genes: Ta0030 or Ta0296 or Ta0351 or Ta0582 or Ta1456

2. hexadecanoyl-CoA:NADP+ trans-2-oxidoreductase, EC 1.3.1.38, 1.3.1.8
   H(+) + (E)-hexadec-2-enoyl-CoA + NADPH <-> NADP(+) + palmitoyl-CoA  (intracellular)
   Genes: Ta0295m or Ta0398

3. trans-Tetradec-2-enoyl-CoA reductase, EC 1.3.1.38, 1.3.1.8
   H(+) + NADPH + trans-tetradec-2-enoyl-CoA <-> myristoyl-CoA(4-) + NADP(+)  (intracellular)
   Genes: Ta0295m or Ta0398

4. trans-Dodec-2-enoyl-CoA reductase, EC 1.3.1.38, 1.3.1.8
   H(+) + NADPH + trans-dodec-2-enoyl-CoA(4-) <-> lauroyl-CoA(4-) + NADP(+)  (intracellular)
   Genes: Ta0295m or Ta0398

5. trans-Dec-2-enoyl-CoA reductase, EC 1.3.1.38, 1.3.1.8
   H(+) + trans-dec-2-enoyl-CoA + NADPH <-> decanoyl-CoA + NADP(+)  (intracellular)
   Genes: Ta0295m or Ta0398

6. trans-Oct-2-enoyl-CoA reductase, EC 1.3.1.38, 1.3.1.8
   H(+) + NADPH + trans-oct-2-enoyl-CoA <-> octanoyl-CoA(4-) + NADP(+)  (intracellular)
   Genes: Ta0295m or Ta0398

7. trans-Hex-2-enoyl-CoA reductase, EC 1.3.1.38, 1.3.1.8
   H(+) + NADPH + trans-hex-2-enoyl-CoA <-> NADP(+) + hexanoyl-CoA  (intracellular)
   Genes: Ta0295m or Ta0398